Pathway: Biosynthesis of nucleotide sugars - Streptomyces flavusporus
KEGG pathway sflu01250
Organism: Streptomyces flavusporus (Prokaryotes > Bacteria > Actinomycetota > Streptomyces)
The steps and any description are KEGG's general ones. This genome's genes are matched to them by orthology.
Only part of this genome's gene assignments is listed here.
Class: Pathway map

[UDP-MurNAc biosynthesis, Fru-6P => UDP-MurNAc (module M00995, complete in this genome)]
Step 1: D-Fructose 6-phosphate => D-Glucosamine 6-phosphate. Reaction R00768.
Step 2: D-Glucosamine 6-phosphate => alpha-D-Glucosamine 1-phosphate. Reaction R02060.
Step 3: alpha-D-Glucosamine 1-phosphate => N-Acetyl-alpha-D-glucosamine 1-phosphate. Acetyl-CoA + alpha-D-Glucosamine 1-phosphate <=> CoA + N-Acetyl-alpha-D-glucosamine 1-phosphate (R05332, EC 2.3.1.157). Catalysed by bifunctional UDP-N-acetylglucosamine pyrophosphorylase / glucosamine-1-phosphate N-acetyltransferase: glmU (ACKTSN_27750).
Step 4: N-Acetyl-alpha-D-glucosamine 1-phosphate => UDP-N-acetyl-alpha-D-glucosamine. UTP + N-Acetyl-alpha-D-glucosamine 1-phosphate <=> Diphosphate + UDP-N-acetyl-alpha-D-glucosamine (R00416, EC 2.7.7.23). Catalysed by bifunctional UDP-N-acetylglucosamine pyrophosphorylase / glucosamine-1-phosphate N-acetyltransferase: glmU.
Step 5: UDP-N-acetyl-alpha-D-glucosamine => UDP-N-acetyl-3-(1-carboxyvinyl)-D-glucosamine. Phosphoenolpyruvate + UDP-N-acetyl-alpha-D-glucosamine <=> UDP-N-acetyl-3-(1-carboxyvinyl)-D-glucosamine + Orthophosphate (R00660, EC 2.5.1.7). Catalysed by UDP-N-acetylglucosamine 1-carboxyvinyltransferase: ACKTSN_11520, ACKTSN_20355, murA (ACKTSN_29135).
Step 6: UDP-N-acetyl-3-(1-carboxyvinyl)-D-glucosamine => UDP-N-acetylmuramate. UDP-N-acetylmuramate + NAD+ <=> UDP-N-acetyl-3-(1-carboxyvinyl)-D-glucosamine + NADH + H+ (R03191, EC 1.3.1.98). Catalysed by UDP-N-acetylmuramate dehydrogenase: ACKTSN_19270. Alternatively: UDP-N-acetylmuramate + NADP+ <=> UDP-N-acetyl-3-(1-carboxyvinyl)-D-glucosamine + NADPH + H+ (R03192, EC 1.3.1.98). Catalysed by UDP-N-acetylmuramate dehydrogenase: ACKTSN_19270.

[UDP-Glc biosynthesis, Glc => UDP-Glc (module M00549, complete in this genome)]
Step 1: alpha-D-Glucose => alpha-D-Glucose 6-phosphate. Polyphosphate + alpha-D-Glucose <=> Polyphosphate + alpha-D-Glucose 6-phosphate (R02189, EC 2.7.1.63). Catalysed by polyphosphate glucokinase: ppgK (ACKTSN_17110).
Step 2: alpha-D-Glucose 6-phosphate => D-Glucose 1-phosphate. D-Glucose 1-phosphate <=> alpha-D-Glucose 6-phosphate (R00959, EC 5.4.2.2). Catalysed by phosphoglucomutase: pgm (ACKTSN_44990).
Step 3: D-Glucose 1-phosphate => UDP-glucose. Reaction R00289.

[dTDP-L-Rha biosynthesis, Glc-1P => dTDP-L-Rha (module M00793, complete in this genome)]
Step 1: D-Glucose 1-phosphate => dTDP-glucose. Reaction R02328.
Step 2: dTDP-glucose => dTDP-4-oxo-6-deoxy-D-glucose. Reaction R06513.
Step 3: dTDP-4-oxo-6-deoxy-D-glucose <=> dTDP-4-dehydro-beta-L-rhamnose (R06514, EC 5.1.3.13). Catalysed by dTDP-4-dehydrorhamnose 3,5-epimerase: rfbC (ACKTSN_02995).
Step 4: dTDP-4-dehydro-beta-L-rhamnose => dTDP-L-rhamnose. dTDP-L-rhamnose + NADP+ <=> dTDP-4-dehydro-beta-L-rhamnose + NADPH + H+ (R02777, EC 1.1.1.133). Catalysed by dTDP-4-dehydrorhamnose reductase: rfbD (ACKTSN_03005).

[GDP-Man biosynthesis, Fru-6P => GDP-Man (module M01000, complete in this genome)]
Step 1: D-Fructose 6-phosphate <=> D-Mannose 6-phosphate. Reaction R00772.
Step 2: D-Mannose 6-phosphate <=> D-Mannose 1-phosphate (R01818, EC 5.4.2.8). Catalysed by phosphomannomutase: ACKTSN_17815; mannose-1-phosphate guanylyltransferase / phosphomannomutase: ACKTSN_38605.
Step 3: D-Mannose 1-phosphate => GDP-mannose. GTP + D-Mannose 1-phosphate <=> Diphosphate + GDP-mannose (R00885, EC 2.7.7.13). Catalysed by mannose-1-phosphate guanylyltransferase / phosphomannomutase: ACKTSN_38605.

[Further reactions]
  D-glycero-beta-D-manno-Heptose 7-phosphate => D-glycero-beta-D-manno-Heptose 1,7-bisphosphate. ATP + D-glycero-beta-D-manno-Heptose 7-phosphate <=> ADP + D-glycero-beta-D-manno-Heptose 1,7-bisphosphate (R05646, EC 2.7.1.167). Catalysed by D-beta-D-heptose 7-phosphate kinase / D-beta-D-heptose 1-phosphate adenosyltransferase: rfaE2 (ACKTSN_41100).
  D-glycero-beta-D-manno-Heptose 1-phosphate => ADP-D-glycero-beta-D-manno-heptose. ATP + D-glycero-beta-D-manno-Heptose 1-phosphate <=> Diphosphate + ADP-D-glycero-beta-D-manno-heptose (R05644, EC 2.7.7.70). Catalysed by D-beta-D-heptose 7-phosphate kinase / D-beta-D-heptose 1-phosphate adenosyltransferase: rfaE2.
  alpha-D-Galactose => alpha-D-Galactose 1-phosphate. ATP + alpha-D-Galactose <=> ADP + alpha-D-Galactose 1-phosphate (R01092, EC 2.7.1.6). Catalysed by galactokinase: galK (ACKTSN_27675).
  UDP-N-acetyl-alpha-D-glucosamine <=> UDP-N-acetyl-D-mannosamine (R00420, EC 5.1.3.14). Catalysed by UDP-N-acetylglucosamine 2-epimerase (non-hydrolysing): wecB (ACKTSN_45245).
  UDP-glucose <=> UDP-alpha-D-galactose (R00291, EC 5.1.3.2). Catalysed by UDP-glucose 4-epimerase: galE (ACKTSN_28875).
  D-Glucose 1-phosphate => ADP-glucose. ATP + D-Glucose 1-phosphate <=> Diphosphate + ADP-glucose (R00948, EC 2.7.7.27). Catalysed by glucose-1-phosphate adenylyltransferase: glgC (ACKTSN_05260).
  alpha-D-Glucose 6-phosphate <=> D-Fructose 6-phosphate (R13199, EC 5.3.1.9). Catalysed by glucose-6-phosphate isomerase: pgi (ACKTSN_07230), pgi (ACKTSN_34985).

[Modules complete in this genome]
  UDP-Glc biosynthesis, Glc => UDP-Glc (M00549)
  UDP-Gal biosynthesis, Gal => UDP-Gal (M00554)
  dTDP-L-Rha biosynthesis, Glc-1P => dTDP-L-Rha (M00793)
  UDP-GlcNAc biosynthesis, prokaryotes, Fru-6P => UDP-GlcNAc (M00909)
  UDP-MurNAc biosynthesis, Fru-6P => UDP-MurNAc (M00995)
  GDP-Man biosynthesis, Fru-6P => GDP-Man (M01000)
